One subsystem of Gut microbiome atlas model msp_0654, a genome-scale metabolic model of Firmicutes bacterium CAG:103 (metagenomic species pangenome msp_0654): 15 reactions.
The model file names no subsystems; reactions are grouped by the subsystem or pathway that their identifiers have in BiGG, VMH, KEGG or MetaCyc, so a group may be only a fragment of its pathway.

1. (5-L-Glutamyl)-L-amino-acid 5-glutamyltransferase (cyclizing), EC 2.3.2.4
   gamma-Glutamylcysteine -> L-Cysteine + 5-Oxoproline  (cytosol)

2. membrane alanyl aminopeptidase, EC 3.4.11.2, 3.4.11.1, 3.4.11.23, 3.4.13.3
   H2O + Cys-Gly <-> Glycine + L-Cysteine  (cytosol)

3. (5-L-Glutamyl)-L-amino-acid 5-glutamyltransferase (cyclizing), EC 2.3.2.4
   (5-L-Glutamyl)-L-amino acid -> 5-Oxoproline + L-Amino acid  (cytosol)

4. glutathione hydralase (periplasmic), EC 2.3.2.2, 3.4.11.4
   H2O + GSH <-> L-Glutamate + Cys-Gly  (cytosol)

5. gamma-L-Glutamyl-L-cysteinyl-glycine:spermidine ligase (ADP-forming), EC 6.3.1.8, 6.3.1.9
   ATP + GSH + Spermidine -> ADP + Phosphate + H+ + Glutathionylspermidine  (cytosol)

6. gamma-L-Glutamyl-L-cysteinyl-glycine:spermidine amidase, EC 3.5.1.-, 3.5.1.78
   H2O + Glutathionylspermidine <-> GSH + Spermidine  (cytosol)

7. Glutathionylspermidine:glutathione ligase (ADP-forming), EC 6.3.1.9
   ATP + GSH + Glutathionylspermidine -> ADP + Phosphate + H+ + TSH  (cytosol)

8. glutathione:glutathionylspermidine amidase, EC 3.5.1.-
   H2O + TSH <-> GSH + Glutathionylspermidine  (cytosol)

9. glutathione:glutathionylaminopropylcadaverine amidase, EC 3.5.1.-
   H2O + Homotrypanothione <-> GSH + Glutathionylaminopropylcadaverine  (cytosol)

10. glutathione:spermine ligase (ADP-forming), EC 6.3.1.9
   ATP + GSH + Spermine -> ADP + Phosphate + H+ + Glutathionylspermine  (cytosol)

11. glutathione:glutathionylspermine ligase (ADP-forming), EC 6.3.1.9
   ATP + GSH + Glutathionylspermine -> ADP + Phosphate + H+ + Bis(glutathionyl)spermine  (cytosol)

12. glutathione:aminopropylcadaverine ligase (ADP-forming), EC 6.3.1.9
   ATP + GSH + Aminopropylcadaverine -> ADP + Phosphate + H+ + Glutathionylaminopropylcadaverine  (cytosol)

13. glutathione:glutathionylaminopropylcadaverine ligase (ADP-forming), EC 6.3.1.9
   ATP + GSH + Glutathionylaminopropylcadaverine -> ADP + Phosphate + H+ + Homotrypanothione  (cytosol)

14. 2'-deoxyribonucleoside-diphosphate:trypanothione-disulfide, EC 1.17.4.1
   TSH + Ribonucleoside diphosphate -> H2O + TSST + 2'-Deoxyribonucleoside diphosphate  (cytosol)

15. 2'-deoxyribonucleoside-diphosphate:tryparedoxin-disulfide, EC 1.17.4.1
   H2O + 2'-Deoxyribonucleoside diphosphate + Tryparedoxin disulfide -> 2 H+ + Ribonucleoside diphosphate + Tryparedoxin  (cytosol)

Subsystem: Glutathione metabolism